Nitrogen metabolism in Mycobacterium avium subsp. hominissuis
Subsystem of 439334.678 (emmamglass/ProbioticsAndWomensHealth), a genome-scale metabolic model of Mycobacterium avium subsp. hominissuis. It holds 6 reactions and 17 genes.
The model file names no subsystems; reactions are grouped by the subsystem or pathway that their identifiers have in BiGG, VMH, KEGG or MetaCyc, so a group may be only a fragment of its pathway.
Gene identifiers with a prefix, such as mavi:RC58_20960, appear to be sequence matches in KEGG and can belong to other species.

1. Cyanate Lyase, EC 4.2.1.104
   H2CO3 + Cyanate + H+ <-> Carbamate + CO2  (cytosol)
   Genes: mavi:RC58_20960

2. ATP:carbamate phosphotransferase, EC 2.7.2.2
   Carbamate + ATP <-> ADP + Carbamoylphosphate  (cytosol)
   Genes: haxi:HAALTHF_04080n or mpa:MAP_1119 or fsy:FsymDg_3316 or mav:MAV_3390

3. ethylnitronate:oxygen 2-oxidoreductase (nitrite-forming), EC 1.13.12.16
   Ethylnitronate + O2 + H+ + FMNH2 <-> Nitrite + H2O + FMN + Acetaldehyde  (cytosol)
   Genes: mav:MAV_4991 or tbh:Tbon_12450 or reh:H16_B0658 or mpa:MAP_2889c or mav:MAV_3496

4. ammonium-hydroxide:NADP+ oxidoreductase, EC 1.7.1.4
   3 NADH + 4 H+ + Nitrite -> NH4OH + H2O + 3 NAD  (cytosol)
   Genes: mchi:AN480_05130 or mao:MAP4_0068 or mav:MAV_4903

5. Nitrite:ferredoxin oxidoreductase, EC 1.7.7.2
   H2O + Nitrite + 2 Oxidizedferredoxin <-> 3 H+ + Nitrate + 2 Reducedferredoxin  (cytosol)
   Genes: agv:OJF2_33350

6. reduced ferredoxin:dinitrogen oxidoreductase (ATP-hydrolysing), EC 1.18.6.1
   N2 + 16 H2O + 16 ATP + 8 Reducedferredoxin <-> 16 ADP + 16 Phosphate + 2 NH3 + 6 H+ + 8 Oxidizedferredoxin + H2  (cytosol)
   Genes: geo:Geob_2455 or chd:Calhy_2145 or mig:Metig_1419